Paracoccus_MinimalMedia_sMMO (Riemer1818/cattlelyst_models_2021): Glycerophospholipid metabolism
Organism: Paracoccus denitrificans
11 reactions and 11 genes.
The model file names no subsystems; reactions are grouped by the subsystem or pathway that their identifiers have in BiGG, VMH, KEGG or MetaCyc, so a group may be only a fragment of its pathway.

reaction | equation | compartment | EC | gene rule | PMID
Serine-phosphoethanolamine ethanolaminephosphohydrolase | H2O + Serine phosphoethanolamine ⇌ L-Serine + H+ + Phosphoethanolamine | cytosol_0 | 3.1.4.13 | fig|266.10.peg.5159 | -
CTP:ethanolamine-phosphate cytidylyltransferase | CTP + Phosphoethanolamine ⇌ PPi + CDPethanolamine | cytosol_0 | 2.7.7.14 | fig|266.10.peg.3170 or fig|266.10.peg.3894 | -
sn-Glycero-3-phosphocholine glycerophosphohydrolase | H2O + Glycerophosphocholine → H+ + Glycerol-3-phosphate + Choline | cytosol_0 | 3.1.4.2, 3.1.4.46 | fig|266.10.peg.4764 or fig|266.10.peg.2497 | -
sn-Glycerol-3-phosphate:NADP+ 2-oxidoreductase | NADP + Glycerol-3-phosphate ⇌ NADPH + H+ + Glycerone-phosphate | cytosol_0 | 1.1.1.94 | fig|266.10.peg.2726 or fig|266.10.peg.2726 | -
sn-Glycerol-3-phosphate:NAD+ 2-oxidoreductase | NAD + Glycerol-3-phosphate ⇌ NADH + H+ + Glycerone-phosphate | cytosol_0 | 1.1.1.8, 1.1.1.94 | fig|266.10.peg.2726 or fig|266.10.peg.2726 | -
Acyl-CoA:glycerone-phosphate O-acyltransferase | Glycerone-phosphate + Acyl-CoA ⇌ CoA + Acylglycerone phosphate | cytosol_0 | 2.3.1.42 | fig|266.10.peg.3657 | -
sn-Glycerol-3-phosphate:(acceptor) 2-oxidoreductase | FAD + H+ + Glycerol-3-phosphate ⇌ Glycerone-phosphate + FADH2 | cytosol_0 | 1.1.5.3, 1.1.99.5 | fig|266.10.peg.3547 | -
CTP:sn-glycerol-3-phosphate cytidylyltransferase | CTP + Glycerol-3-phosphate ⇌ PPi + CDPglycerol | cytosol_0 | 2.7.7.39 | fig|266.10.peg.3396 | -
Phosphatidylcholine:sterol O-acyltransferase | Sterol + Lecithin ⇌ 2-Lysolecithin + Steryl ester | cytosol_0 | 2.3.1.43 | fig|266.10.peg.3760 | -
sn-Glycero-3-phosphoethanolamine glycerophosphohydrolase | H2O + Glycerophosphoethanolamine → H+ + Glycerol-3-phosphate + Aminoethanol | cytosol_0 | 3.1.4.2, 3.1.4.46 | fig|266.10.peg.4764 or fig|266.10.peg.2497 | -
ethanolamine ammonia lyase acetaldehyde forming | Aminoethanol → NH3 + Acetaldehyde | cytosol_0 | 4.3.1.7 | fig|266.10.peg.3619 | -